Pathway: Carbon fixation in photosynthetic organisms - Proteus mirabilis CYPV1
KEGG pathway pvl00710
Organism: Proteus mirabilis CYPV1 (Prokaryotes > Bacteria > Enterobacteria > Proteus)
Derived from the reference map by orthology, which does not show that the pathway is active here.
Only part of this genome's gene assignments is listed here.
Class: Metabolism > Energy metabolism

CAM (Crassulacean acid metabolism), dark (module M00168, complete in this genome):
1. Phosphoenolpyruvate + CO2 => Oxaloacetate. Orthophosphate + Oxaloacetate <=> H2O + Phosphoenolpyruvate + CO2 (R00345, EC 4.1.1.31). Catalysed by phosphoenolpyruvate carboxylase: AOB99_00480.
2. Oxaloacetate => (S)-Malate. (S)-Malate + NAD+ <=> Oxaloacetate + NADH + H+ (R00342, EC 1.1.1.37). Catalysed by malate dehydrogenase: AOB99_01435.

Reductive pentose phosphate cycle (Calvin cycle) (module M00165, partly present):
1. CO2 + D-Ribulose 1,5-bisphosphate => 3-Phospho-D-glycerate. Reaction R00024.
2. 3-Phospho-D-glycerate => 3-Phospho-D-glyceroyl phosphate. ATP + 3-Phospho-D-glycerate <=> ADP + 3-Phospho-D-glyceroyl phosphate (R01512, EC 2.7.2.3). Catalysed by phosphoglycerate kinase: AOB99_03975.
3. 3-Phospho-D-glyceroyl phosphate => D-Glyceraldehyde 3-phosphate. D-Glyceraldehyde 3-phosphate + Orthophosphate + NAD+ <=> 3-Phospho-D-glyceroyl phosphate + NADH + H+ (R01061, EC 1.2.1.12). Catalysed by glyceraldehyde 3-phosphate dehydrogenase (phosphorylating): AOB99_09445.
4. D-Glyceraldehyde 3-phosphate <=> Glycerone phosphate (R01015, EC 5.3.1.1). Catalysed by triosephosphate isomerase (TIM): AOB99_00375.
5. D-Glyceraldehyde 3-phosphate + Glycerone phosphate => D-Fructose 1,6-bisphosphate. D-Fructose 1,6-bisphosphate <=> Glycerone phosphate + D-Glyceraldehyde 3-phosphate (R01068, EC 4.1.2.13). Catalysed by fructose-bisphosphate aldolase, class II: AOB99_03980; fructose-bisphosphate aldolase, class I: AOB99_09915.
6. D-Fructose 1,6-bisphosphate => D-Fructose 6-phosphate. D-Fructose 1,6-bisphosphate + H2O <=> D-Fructose 6-phosphate + Orthophosphate (R00762, EC 3.1.3.11). Catalysed by fructose-1,6-bisphosphatase II: AOB99_09570.
7. D-Fructose 6-phosphate + D-Glyceraldehyde 3-phosphate <=> D-Erythrose 4-phosphate + D-Xylulose 5-phosphate (R01067, EC 2.2.1.1). Catalysed by transketolase: AOB99_03965.
8. D-Erythrose 4-phosphate + Glycerone phosphate => Sedoheptulose 1,7-bisphosphate. Sedoheptulose 1,7-bisphosphate <=> Glycerone phosphate + D-Erythrose 4-phosphate (R01829, EC 4.1.2.13). Catalysed by fructose-bisphosphate aldolase, class II: AOB99_03980; fructose-bisphosphate aldolase, class I: AOB99_09915.
9. From the product of step 7: D-Erythrose 4-phosphate + D-Fructose 6-phosphate => Sedoheptulose 7-phosphate + D-Glyceraldehyde 3-phosphate. Sedoheptulose 7-phosphate + D-Glyceraldehyde 3-phosphate <=> D-Erythrose 4-phosphate + D-Fructose 6-phosphate (R08575, EC 2.2.1.2). Catalysed by transaldolase: AOB99_02895.
10. From the product of step 8: Sedoheptulose 1,7-bisphosphate => Sedoheptulose 7-phosphate. Reaction R01845.
11. Sedoheptulose 7-phosphate + D-Glyceraldehyde 3-phosphate <=> D-Ribose 5-phosphate + D-Xylulose 5-phosphate (R01641, EC 2.2.1.1). Catalysed by transketolase: AOB99_03965.
12. D-Ribose 5-phosphate <=> D-Ribulose 5-phosphate (R01056, EC 5.3.1.6). Catalysed by ribose 5-phosphate isomerase A: AOB99_11990; ribose 5-phosphate isomerase B: AOB99_14280.
13. From the product of step 11: D-Xylulose 5-phosphate => D-Ribulose 5-phosphate. D-Ribulose 5-phosphate <=> D-Xylulose 5-phosphate (R01529, EC 5.1.3.1). Catalysed by ribulose-phosphate 3-epimerase: AOB99_16625.
14. D-Ribulose 5-phosphate => D-Ribulose 1,5-bisphosphate. ATP + D-Ribulose 5-phosphate <=> ADP + D-Ribulose 1,5-bisphosphate (R01523, EC 2.7.1.19). Catalysed by phosphoribulokinase: AOB99_15330.

Further reactions:
  Oxaloacetate => Phosphoenolpyruvate. ATP + Oxaloacetate <=> ADP + Phosphoenolpyruvate + CO2 (R00341, EC 4.1.1.49). Catalysed by phosphoenolpyruvate carboxykinase (ATP): AOB99_16550.
  (S)-Malate <=> Pyruvate + CO2. (S)-Malate + NADP+ <=> Pyruvate + CO2 + NADPH + H+ (R00216, EC 1.1.1.40). Catalysed by malate dehydrogenase (oxaloacetate-decarboxylating)(NADP+): AOB99_09710.

Modules complete in this genome:
  CAM (Crassulacean acid metabolism), dark (M00168)
